Arginine and proline metabolism in Bacteroides uniformis CL03T12C37
Subsystem of AGORA2 Bacteroides uniformis CL03T12C37, a genome-scale metabolic model of Bacteroides uniformis CL03T12C37, version 2.01. It holds 26 reactions and 42 genes.

- 1-Pyrroline-4-hydroxy-2-carboxylate + H2O + H+ <=> 2,5-Dioxopentanoate + Ammonium in the cytosol. 1-Pyrroline-4-hydroxy-2-carboxylate aminohydrolase (decyclizing) (EC 3.5.4.22), encoded by HMPREF1073_RS13265.
- 5-Aminopentanoate + Lipoate <=> dihydrolipoate + H+ + D-proline in the cytosol. 5-Aminopentanoate:lipoate oxidoreductase (cyclizing) (EC 1.4.1.12, 1.21.4.1), encoded by QWU49_RS18575 [WP_005826990.1].
- 5-Deoxyadenosine + H2O => 5-deoxyribose + Adenine in the cytosol. 5-deoxyadenosine nuclosidase, no gene assigned.
- N(2)-acetyl-L-ornithine + Carbamoyl phosphate => N-Acetyl-L-citrulline + phosphate in the cytosol. N-acetylornithine carbamoyltransferase (EC 2.1.3.9), encoded by HMPREF1073_RS13315 or (HMPREF1073_RS10825 or QWU49_RS02765 [WP_005834658.1] or WP_005836034.1 or WP_005832320.1 or WP_005832322.1 or QWU49_RS02770 [WP_005830255.1]).
- N(2)-acetyl-L-ornithine + 2-Oxoglutarate <=> 2-acetamido-5-oxopentanoate + L-glutamate in the cytosol. acetylornithine transaminase (EC 2.6.1.11), encoded by 997890.3.2710_7.peg.
- 2-Oxoglutarate + Ornithine <=> 5-amino-2-oxopentanoic acid + L-glutamate in the cytosol. 2,5-Diaminopentanoate:2-oxoglutarate aminotransferase, encoded by WP_005837305.1.
- ATP + L-glutamate => ADP + L-Glutamate 5-phosphate in the cytosol. glutamate 5-kinase (EC 2.7.2.11), encoded by 997890.3.2748.peg.
- L-Glutamate 5-phosphate + H+ + NADPH <=> L-Glutamate 5-semialdehyde + NADP+ + phosphate in the cytosol. Glutamate-5-semialdehyde dehydrogenase, reversible (EC 1.2.1.41), encoded by 997890.3.2749.peg.
- N(2)-acetyl-L-ornithine + L-glutamate <=> N-acetyl-L-glutamate(2-) + Ornithine in the cytosol. ornithine transacetylase (EC 2.3.1.35), encoded by 997890.3.2870_17.peg.
- N-acetyl-L-glutamate(2-) + ATP => N-acetyl-L-gamma-glutamyl phosphate(3-) + ADP in the cytosol. acetylglutamate kinase (EC 2.7.2.8), encoded by (HMPREF1073_RS16835 or WP_005833745.1) or (WP_005833745.1 or HMPREF1073_RS16835).
- 4-Aminobutanoate + L-arginine <=> 4-Guanidinobutanoate + Ornithine in the cytosol. L-Arginine:glycine amidinotransferase, encoded by HMPREF1073_RS11830.
- L-arginine + H+ => agmatinium(2+) + CO2 in the cytosol. arginine decarboxylase (EC 4.1.1.19), encoded by HMPREF1073_RS16830 or speA [WP_005825878.1].
- agmatinium(2+) + H2O => N-Carbamoylputrescine + Ammonium in the cytosol. Agmantine deiminase (EC 3.5.3.12), encoded by HMPREF1073_RS06050.
- creatinine + H2O + H+ <=> N-Methylhydantoin + Ammonium in the cytosol. Creatinine iminohydrolase, encoded by HMPREF1073_RS12730 or HMPREF1073_RS13680.
- 2-Oxoglutarate + erythro-4-hydroxy-L-glutamate(1-) => 4-hydroxy-2-oxoglutarate(2-) + L-glutamate in the cytosol. L-Erythro-4-Hydroxyglutamate:2-Oxoglutarate Aminotransferase (EC 2.6.1.1), encoded by QWU49_RS01905 [WP_005834870.1] or HMPREF1073_RS00565 or WP_005837410.1 or HMPREF1073_RS04875 or HMPREF1073_RS08565 or HMPREF1073_RS12725 or WP_005833797.1.
- 4-hydroxy-2-oxoglutarate(2-) <=> glyoxylate + Pyruvate in the cytosol. 2-dehydro-3-deoxy-phosphogluconate aldolase (EC 4.1.2.14), encoded by (HMPREF1073_RS05195 and HMPREF1073_RS05195) or HMPREF1073_RS05195.
- gamma-glutamyl-gamma-butyraldehyde + H2O + NADP+ <=> gamma-glutamyl-gamma aminobutyric acid + 2 H+ + NADPH in the cytosol. gamma-glutamyl-gamma aminobutyric acid dehydrogenase (EC 1.2.1.-), encoded by HMPREF1073_RS13485 or WP_005834698.1.
- gamma-glutamyl-gamma-butyraldehyde + H2O + NAD+ <=> gamma-glutamyl-gamma aminobutyric acid + 2 H+ + NADH in the cytosol. Gamma-glutamyl-gamma aminobutyric acid dehydrogenase, NAD (EC 1.2.1.-), encoded by WP_005834698.1 or HMPREF1073_RS13485.
- S-Adenosyl-L-methionine + [Myeline basic protein] L-arginine <=> S-Adenosyl-L-homocysteine + H+ + [Myeline basic protein] N(omega)-methyl-L-arginine in the cytosol. S-Adenosyl-L-methionine:[myelin-basic-protein]-arginine N-omega methyltransferase, encoded by WP_005832769.1.
- 5-Methylthioadenosine + H2O => 5-Methylthio-D-ribose + Adenine in the cytosol. methylthioadenosine nucleosidase (EC 3.2.2.16), encoded by (HMPREF1073_RS11715 or HMPREF1073_RS14645) and (HMPREF1073_RS11715 or QWU49_RS03815 [WP_005830756.1] or HMPREF1073_RS14645).
- NADP+ + L-proline <=> 1-Pyrroline-5-carboxylate + 2 H+ + NADPH in the cytosol. L-ProlineNADP+ 5-oxidoreductase (EC 1.5.1.2), encoded by HMPREF1073_RS13125 or WP_005834777.1.
- NAD+ + L-proline => 1-Pyrroline-5-carboxylate + 2 H+ + NADH in the cytosol. L-ProlineNAD+ 5-Oxidoreductase (EC 1.5.1.2, 1.5.99.8), encoded by WP_005834777.1 or HMPREF1073_RS13125.
- Putrescine + Spermidine <=> trimethylenediaminium + Homospermidine in the cytosol. Spermidine:putrescine 4-aminobutyltransferase, encoded by WP_005833005.1 or WP_005835904.1.
- Acetyl-CoA + Spermidine => N(1)-acetylspermidinium(2+) + CoA + H+ in the cytosol. Spermidine acetyltransferase (EC 2.3.1.57), encoded by HMPREF1073_RS08585.
- Acetyl-CoA + Spermidine => CoA + H+ + N(8)-acetylspermidinium(2+) in the cytosol. Spermidine acetyltransferase (N8) (EC 2.3.1.57, 2.6.1.29), encoded by HMPREF1073_RS08585.
- H2O + 2 H+ + Urea => CO2 + 2 Ammonium in the cytosol. urease (EC 3.5.1.5), encoded by HMPREF1073_RS06055.

Genes: HMPREF1073_RS13265, QWU49_RS18575, HMPREF1073_RS16835, WP_005833745.1, HMPREF1073_RS13315, HMPREF1073_RS10825, QWU49_RS02765, WP_005836034.1, WP_005832320.1, WP_005832322.1, QWU49_RS02770, 997890.3.2710_7.peg, HMPREF1073_RS06050, HMPREF1073_RS11830, HMPREF1073_RS16830, speA, HMPREF1073_RS12730, HMPREF1073_RS13680, WP_005837305.1, HMPREF1073_RS05195, QWU49_RS01905, HMPREF1073_RS00565, WP_005837410.1, HMPREF1073_RS04875, HMPREF1073_RS08565, HMPREF1073_RS12725, WP_005833797.1, 997890.3.2749.peg, HMPREF1073_RS13485, WP_005834698.1, 997890.3.2748.peg, WP_005832769.1, HMPREF1073_RS11715, HMPREF1073_RS14645, QWU49_RS03815, 997890.3.2870_17.peg, HMPREF1073_RS13125, WP_005834777.1, WP_005833005.1, WP_005835904.1, HMPREF1073_RS08585, HMPREF1073_RS06055